Glycerophospholipid metabolism in an organism or community that the file does not name
Subsystem of bin42.fa_assembly.RAST.mdl (vicru93/Community-scale-metabolic-modelling-in-AD), a genome-scale metabolic model of an organism or community that the file does not name. It holds 74 reactions and 18 genes.
The model file names no subsystems; reactions are grouped by the subsystem or pathway that their identifiers have in BiGG, VMH, KEGG or MetaCyc, so a group may be only a fragment of its pathway.

1. Lysophospholipase L1 (2-acylglycerophosphoethanolamine, n-C16:1) (periplasm), EC 3.1.1.5
   H2O + 1-Acyl-sn-glycero-3-phosphoethanolamine hexadec-9-enoyl <-> H+ + Glycerophosphoethanolamine + hexadecenoate  (cytosol)
   Genes: bin42.fa_assembly.RAST.CDS.50 and bin42.fa_assembly.RAST.CDS.1560

2. Lysophospholipase L2 (2-acylglycerophosphoethanolamine, n-C12:0), EC 3.1.1.5
   H2O + 2-Acyl-sn-glycero-3-phosphoethanolamine dodecanoyl <-> H+ + Glycerophosphoethanolamine + ddca  (cytosol)
   Genes: bin42.fa_assembly.RAST.CDS.50 and bin42.fa_assembly.RAST.CDS.1560

3. Lysophospholipase L1 (2-acylglycerophosphoethanolamine, n-C18:1) (periplasm), EC 3.1.1.5
   H2O + L-2-Lysophosphatidylethanolamine <-> H+ + Glycerophosphoethanolamine + octadecenoate  (cytosol)
   Genes: bin42.fa_assembly.RAST.CDS.50 and bin42.fa_assembly.RAST.CDS.1560

4. Lysophospholipase L2 (2-acylglycerophosphoethanolamine, n-C16:0), EC 3.1.1.5
   H2O + 2-Acyl-sn-glycero-3-phosphoethanolamine (n-C16:0) <-> H+ + Palmitate + Glycerophosphoethanolamine  (cytosol)
   Genes: bin42.fa_assembly.RAST.CDS.50 and bin42.fa_assembly.RAST.CDS.1560

5. Lysophospholipase L1 (2-acylglycerophosphotidate, n-C16:0) (periplasm), EC 3.1.1.5
   H2O + 1-hexadecanoyl-sn-glycerol 3-phosphate <-> 2 H+ + Glycerol-3-phosphate + Palmitate  (cytosol)
   Genes: bin42.fa_assembly.RAST.CDS.50 and bin42.fa_assembly.RAST.CDS.1560

6. Lysophospholipase L2 (2-acylglycerophosphotidate, n-C12:0), EC 3.1.1.5
   H2O + 2-dodecanoyl-sn-glycerol 3-phosphate <-> 2 H+ + Glycerol-3-phosphate + ddca  (cytosol)
   Genes: bin42.fa_assembly.RAST.CDS.50 and bin42.fa_assembly.RAST.CDS.1560

7. Lysophospholipase L1 (2-acylglycerophosphotidate, n-C12:0) (periplasm), EC 3.1.1.5
   H2O + 1-dodecanoyl-sn-glycerol 3-phosphate <-> H+ + Glycerol-3-phosphate + ddca  (cytosol)
   Genes: bin42.fa_assembly.RAST.CDS.50 and bin42.fa_assembly.RAST.CDS.1560

8. Lysophospholipase L2 (2-acylglycerophosphotidate, n-C18:1), EC 3.1.1.5
   H2O + 2-octadec-11-enoyl-sn-glycerol 3-phosphate <-> 2 H+ + Glycerol-3-phosphate + octadecenoate  (cytosol)
   Genes: bin42.fa_assembly.RAST.CDS.50 and bin42.fa_assembly.RAST.CDS.1560

9. Lysophospholipase L1 (2-acylglycerophosphotidate, n-C18:1) (periplasm), EC 3.1.1.5
   H2O + 1-octadec-11-enoyl-sn-glycerol 3-phosphate <-> 2 H+ + Glycerol-3-phosphate + octadecenoate  (cytosol)
   Genes: bin42.fa_assembly.RAST.CDS.50 and bin42.fa_assembly.RAST.CDS.1560

10. sn-Glycerol-3-phosphate:NADP+ 2-oxidoreductase, EC 1.1.1.94
   NADP + Glycerol-3-phosphate <-> NADPH + H+ + Glycerone-phosphate  (cytosol)
   Genes: bin42.fa_assembly.RAST.CDS.1129 and bin42.fa_assembly.RAST.CDS.1129_mRNA

11. sn-Glycerol-3-phosphate:NAD+ 2-oxidoreductase, EC 1.1.1.94, 1.1.1.8
   NAD + Glycerol-3-phosphate <-> NADH + H+ + Glycerone-phosphate  (cytosol)
   Genes: bin42.fa_assembly.RAST.CDS.1129 and bin42.fa_assembly.RAST.CDS.1129_mRNA

12. Phosphatidylglycerol synthase (n-C16:0), EC 2.7.8.5
   Glycerol-3-phosphate + CDP-1,2-dihexadecanoylglycerol <-> CMP + Phosphatidylglycerophosphate dihexadecanoyl  (cytosol)
   Genes: bin42.fa_assembly.RAST.CDS.66 and bin42.fa_assembly.RAST.CDS.66_mRNA

13. Phosphatidylglycerol synthase (n-C18:1), EC 2.7.8.5
   Glycerol-3-phosphate + CDP-1,2-dioctadec-11-enoylglycerol <-> CMP + Phosphatidylglycerophosphate dioctadec-11-enoyl  (cytosol)
   Genes: bin42.fa_assembly.RAST.CDS.66 and bin42.fa_assembly.RAST.CDS.66_mRNA

14. Lysophospholipase L2 (2-acylglycerophosphotidate, n-C18:0), EC 3.1.1.5
   H2O + 2-octadecanoyl-sn-glycerol 3-phosphate <-> 2 H+ + Glycerol-3-phosphate + ocdca  (cytosol)
   Genes: bin42.fa_assembly.RAST.CDS.50 and bin42.fa_assembly.RAST.CDS.1560

15. Lysophospholipase L1 (2-acylglycerophosphotidate, n-C18:0) (periplasm), EC 3.1.1.5
   H2O + 1-octadecanoyl-sn-glycerol 3-phosphate <-> H+ + Glycerol-3-phosphate + ocdca  (cytosol)
   Genes: bin42.fa_assembly.RAST.CDS.50 and bin42.fa_assembly.RAST.CDS.1560

16. Lysophospholipase L2 (2-acylglycerophosphotidate, n-C16:1), EC 3.1.1.5
   H2O + 2-hexadec-9-enoyl-sn-glycerol 3-phosphate <-> 2 H+ + Glycerol-3-phosphate + hexadecenoate  (cytosol)
   Genes: bin42.fa_assembly.RAST.CDS.50 and bin42.fa_assembly.RAST.CDS.1560

17. glycerol-3-phosphate acyltransferase (C12:0), EC 2.3.1.15
   Glycerol-3-phosphate + Dodecanoyl-ACP -> ACP + 1-dodecanoyl-sn-glycerol 3-phosphate  (cytosol)
   Genes: bin42.fa_assembly.RAST.CDS.1593 and bin42.fa_assembly.RAST.CDS.93_mRNA and bin42.fa_assembly.RAST.CDS.93 and bin42.fa_assembly.RAST.CDS.1593_mRNA

18. Phosphatidylglycerol synthase (n-C18:0), EC 2.7.8.5
   Glycerol-3-phosphate + CDP-1,2-dioctadecanoylglycerol <-> CMP + Phosphatidylglycerophosphate dioctadecanoyl  (cytosol)
   Genes: bin42.fa_assembly.RAST.CDS.66 and bin42.fa_assembly.RAST.CDS.66_mRNA

19. phosphatidylglycerol phosphate phosphatase (n-C18:0), EC 3.1.3.27
   H2O + Phosphatidylglycerophosphate dioctadecanoyl -> Phosphate + H+ + Phosphatidylglycerol dioctadecanoyl  (cytosol)

20. Lysophospholipase L2 (2-acylglycerophosphotidate, n-C16:0), EC 3.1.1.5
   H2O + 2-hexadecanoyl-sn-glycerol 3-phosphate <-> 2 H+ + Glycerol-3-phosphate + Palmitate  (cytosol)
   Genes: bin42.fa_assembly.RAST.CDS.50 and bin42.fa_assembly.RAST.CDS.1560

21. Phosphatidylglycerol synthase (n-C14:1), EC 2.7.8.5
   Glycerol-3-phosphate + CDP-1,2-ditetradec-7-enoylglycerol <-> CMP + Phosphatidylglycerophosphate ditetradec-7-enoyl  (cytosol)
   Genes: bin42.fa_assembly.RAST.CDS.66 and bin42.fa_assembly.RAST.CDS.66_mRNA

22. Lysophospholipase L2 (2-acylglycerophosphotidate, n-C14:0), EC 3.1.1.5
   H2O + 2-tetradecanoyl-sn-glycerol 3-phosphate <-> 2 H+ + Glycerol-3-phosphate + Myristic acid  (cytosol)
   Genes: bin42.fa_assembly.RAST.CDS.50 and bin42.fa_assembly.RAST.CDS.1560

23. Glycerophosphodiester phosphodiesterase (Glycerophosphoserine), EC 3.1.4.46
   H2O + Glycerophosphoserine <-> L-Serine + H+ + Glycerol-3-phosphate  (cytosol)
   Genes: bin42.fa_assembly.RAST.CDS.1082 and bin42.fa_assembly.RAST.CDS.1455 and bin42.fa_assembly.RAST.CDS.1455_mRNA and bin42.fa_assembly.RAST.CDS.1082_mRNA

24. Phosphatidylserine syntase (n-C18:0), EC 2.7.8.8
   L-Serine + CDP-1,2-dioctadecanoylglycerol -> CMP + 2 H+ + phosphatidylserine dioctadecanoyl  (cytosol)

25. Phosphatidylserine decarboxylase (n-C18:0), EC 4.1.1.65
   phosphatidylserine dioctadecanoyl + 2 H+ -> CO2 + phosphatidylethanolamine dioctadecanoyl  (cytosol)

26. glycerol-3-phosphate acyltransferase (C14:1), EC 2.3.1.15
   2 H+ + Glycerol-3-phosphate + Tetradecenoyl-ACP -> ACP + 1-tetradec-7-enoyl-sn-glycerol 3-phosphate  (cytosol)
   Genes: bin42.fa_assembly.RAST.CDS.1593 and bin42.fa_assembly.RAST.CDS.93_mRNA and bin42.fa_assembly.RAST.CDS.93 and bin42.fa_assembly.RAST.CDS.1593_mRNA

27. Lysophospholipase L1 (2-acylglycerophosphotidate, n-C14:1) (periplasm), EC 3.1.1.5
   H2O + 1-tetradec-7-enoyl-sn-glycerol 3-phosphate -> 2 H+ + Glycerol-3-phosphate + tetradecenoate  (cytosol)
   Genes: bin42.fa_assembly.RAST.CDS.50 and bin42.fa_assembly.RAST.CDS.1560

28. Phosphatidylglycerol synthase (n-C14:0), EC 2.7.8.5
   Glycerol-3-phosphate + CDP-1,2-ditetradecanoylglycerol <-> CMP + Phosphatidylglycerophosphate ditetradecanoyl  (cytosol)
   Genes: bin42.fa_assembly.RAST.CDS.66 and bin42.fa_assembly.RAST.CDS.66_mRNA

29. glycerol-3-phosphate acyltransferase (C16:0), EC 2.3.1.15
   2 H+ + Glycerol-3-phosphate + Palmitoyl-ACP -> ACP + 1-hexadecanoyl-sn-glycerol 3-phosphate  (cytosol)
   Genes: bin42.fa_assembly.RAST.CDS.1593 and bin42.fa_assembly.RAST.CDS.93_mRNA and bin42.fa_assembly.RAST.CDS.93 and bin42.fa_assembly.RAST.CDS.1593_mRNA

30. Lysophospholipase L1 (2-acylglycerophosphotidate, n-C16:1) (periplasm), EC 3.1.1.5
   H2O + 1-hexadec-9-enoyl-sn-glycerol 3-phosphate <-> 2 H+ + Glycerol-3-phosphate + hexadecenoate  (cytosol)
   Genes: bin42.fa_assembly.RAST.CDS.50 and bin42.fa_assembly.RAST.CDS.1560

31. Lysophospholipase L1 (2-acylglycerophosphotidate, n-C14:0) (periplasm), EC 3.1.1.5
   H2O + 1-tetradecanoyl-sn-glycerol 3-phosphate <-> H+ + Glycerol-3-phosphate + Myristic acid  (cytosol)
   Genes: bin42.fa_assembly.RAST.CDS.50 and bin42.fa_assembly.RAST.CDS.1560

32. Phosphatidylglycerol synthase (n-C12:0), EC 2.7.8.5
   Glycerol-3-phosphate + CDP-1,2-didodecanoylglycerol <-> CMP + Phosphatidylglycerophosphate didodecanoyl  (cytosol)
   Genes: bin42.fa_assembly.RAST.CDS.66 and bin42.fa_assembly.RAST.CDS.66_mRNA

33. Phosphatidylglycerol synthase (n-C16:1), EC 2.7.8.5
   Glycerol-3-phosphate + CDP-1,2-dihexadec-9-enoylglycerol <-> CMP + Phosphatidylglycerophosphate dihexadec-9-enoyl  (cytosol)
   Genes: bin42.fa_assembly.RAST.CDS.66 and bin42.fa_assembly.RAST.CDS.66_mRNA

34. glycerol-3-phosphate acyltransferase (C18:0), EC 2.3.1.15
   H+ + Glycerol-3-phosphate + Octadecanoyl-ACP -> ACP + 1-octadecanoyl-sn-glycerol 3-phosphate  (cytosol)

35. 1-octadecanoyl-sn-glycerol 3-phosphate O-acyltransferase (n-C18:0), EC 2.3.1.51
   2 H+ + Octadecanoyl-ACP + 1-octadecanoyl-sn-glycerol 3-phosphate -> ACP + 1,2-dioctadecanoyl-sn-glycerol 3-phosphate  (cytosol)

36. CDP-diacylglycerol synthetase (n-C18:0), EC 2.7.7.41
   CTP + 1,2-dioctadecanoyl-sn-glycerol 3-phosphate -> PPi + H+ + CDP-1,2-dioctadecanoylglycerol  (cytosol)

37. Phosphatidate phosphatase (n-C18:0), EC 3.1.3.4
   H2O + 1,2-dioctadecanoyl-sn-glycerol 3-phosphate -> Phosphate + H+ + 1,2-Diacyl-sn-glycerol dioctadecanoyl  (cytosol)

38. diacylglycerol kinase (n-C18:0), EC 2.7.1.107
   ATP + 1,2-Diacyl-sn-glycerol dioctadecanoyl -> ADP + 1,2-dioctadecanoyl-sn-glycerol 3-phosphate  (cytosol)
   Genes: bin42.fa_assembly.RAST.CDS.1243 and bin42.fa_assembly.RAST.CDS.1243_mRNA

39. CDPglycerol phosphoglycerohydrolase, EC 3.6.1.16
   CMP + 2 H+ + Glycerol-3-phosphate -> H2O + CDPglycerol  (cytosol)

40. Lysophospholipase L2 (2-acylglycerophosphoethanolamine, n-C14:0), EC 3.1.1.5
   H2O + 2-Acyl-sn-glycero-3-phosphoethanolamine tetradecanoyl <-> H+ + Glycerophosphoethanolamine + Myristic acid  (cytosol)
   Genes: bin42.fa_assembly.RAST.CDS.50 and bin42.fa_assembly.RAST.CDS.1560

41. Lysophospholipase L2 (2-acylglycerophosphoethanolamine, n-C18:1), EC 3.1.1.5
   H2O + 2-Acyl-sn-glycero-3-phosphoethanolamine octadec-11-enoyl <-> H+ + Glycerophosphoethanolamine + octadecenoate  (cytosol)
   Genes: bin42.fa_assembly.RAST.CDS.50 and bin42.fa_assembly.RAST.CDS.1560

42. Lysophospholipase L2 (2-acylglycerophosphoethanolamine, n-C18:0), EC 3.1.1.5
   H2O + 2-Acyl-sn-glycero-3-phosphoethanolamine (n-C18:0) <-> H+ + Glycerophosphoethanolamine + ocdca  (cytosol)
   Genes: bin42.fa_assembly.RAST.CDS.50 and bin42.fa_assembly.RAST.CDS.1560

43. Lysophospholipase L1 (2-acylglycerophosphoethanolamine, n-C14:0) (periplasm), EC 3.1.1.5
   H2O + 1-Acyl-sn-glycero-3-phosphoethanolamine tetradecanoyl <-> H+ + Glycerophosphoethanolamine + Myristic acid  (cytosol)
   Genes: bin42.fa_assembly.RAST.CDS.50 and bin42.fa_assembly.RAST.CDS.1560

44. Lysophospholipase L1 (2-acylglycerophosphoethanolamine, n-C12:0) (periplasm), EC 3.1.1.5
   H2O + 1-Acyl-sn-glycero-3-phosphoethanolamine dodecanoyl <-> H+ + Glycerophosphoethanolamine + ddca  (cytosol)
   Genes: bin42.fa_assembly.RAST.CDS.50 and bin42.fa_assembly.RAST.CDS.1560

45. sn-Glycero-3-phosphoethanolamine glycerophosphohydrolase, EC 3.1.4.46, 3.1.4.2
   H2O + Glycerophosphoethanolamine -> H+ + Glycerol-3-phosphate + Aminoethanol  (cytosol)
   Genes: bin42.fa_assembly.RAST.CDS.1082 and bin42.fa_assembly.RAST.CDS.1455 and bin42.fa_assembly.RAST.CDS.1455_mRNA and bin42.fa_assembly.RAST.CDS.1082_mRNA

46. Lysophospholipase L1 (2-acylglycerophosphoethanolamine, n-C16:0) (periplasm), EC 3.1.1.5
   H2O + 1-Acyl-sn-glycero-3-phosphoethanolamine hexadecanoyl <-> H+ + Palmitate + Glycerophosphoethanolamine  (cytosol)
   Genes: bin42.fa_assembly.RAST.CDS.50 and bin42.fa_assembly.RAST.CDS.1560

47. Lysophospholipase L1 (2-acylglycerophosphoglycerol, n-C16:0) (periplasm), EC 3.1.1.5
   H2O + 1-Acyl-sn-glycero-3-phosphoglycerol hexadecanoyl <-> H+ + Palmitate + Glycerophosphoglycerol  (cytosol)
   Genes: bin42.fa_assembly.RAST.CDS.50 and bin42.fa_assembly.RAST.CDS.1560

48. Lysophospholipase L2 (2-acylglycerophosphoglycerol, n-C16:0), EC 3.1.1.5
   H2O + 2-Acyl-sn-glycero-3-phosphoglycerol hexadecanoyl <-> H+ + Palmitate + Glycerophosphoglycerol  (cytosol)
   Genes: bin42.fa_assembly.RAST.CDS.50 and bin42.fa_assembly.RAST.CDS.1560

49. Glycerophosphodiester phosphodiesterase (Glycerophosphoglycerol), EC 3.1.4.46
   H2O + Glycerophosphoglycerol -> H+ + Glycerol-3-phosphate + Glycerol  (cytosol)
   Genes: bin42.fa_assembly.RAST.CDS.1082 and bin42.fa_assembly.RAST.CDS.1455 and bin42.fa_assembly.RAST.CDS.1455_mRNA and bin42.fa_assembly.RAST.CDS.1082_mRNA

50. Lysophospholipase L1 (2-acylglycerophosphoglycerol, n-C16:1) (periplasm), EC 3.1.1.5
   H2O + 1-Acyl-sn-glycero-3-phosphoglycerol hexadec-9-enoyl <-> H+ + Glycerophosphoglycerol + hexadecenoate  (cytosol)
   Genes: bin42.fa_assembly.RAST.CDS.50 and bin42.fa_assembly.RAST.CDS.1560

51. Lysophospholipase L2 (2-acylglycerophosphoglycerol, n-C12:0), EC 3.1.1.5
   H2O + 2-Acyl-sn-glycero-3-phosphoglycerol dodecanoyl <-> H+ + ddca + Glycerophosphoglycerol  (cytosol)
   Genes: bin42.fa_assembly.RAST.CDS.50 and bin42.fa_assembly.RAST.CDS.1560

52. Lysophospholipase L1 (2-acylglycerophosphoglycerol, n-C12:0) (periplasm), EC 3.1.1.5
   H2O + 1-Acyl-sn-glycero-3-phosphoglycerol dodecanoyl <-> H+ + ddca + Glycerophosphoglycerol  (cytosol)
   Genes: bin42.fa_assembly.RAST.CDS.50 and bin42.fa_assembly.RAST.CDS.1560

53. Lysophospholipase L1 (2-acylglycerophosphoglycerol, n-C18:0) (periplasm), EC 3.1.1.5
   H2O + 1-Acyl-sn-glycero-3-phosphoglycerol octadecanoyl <-> H+ + ocdca + Glycerophosphoglycerol  (cytosol)
   Genes: bin42.fa_assembly.RAST.CDS.50 and bin42.fa_assembly.RAST.CDS.1560

54. Lysophospholipase L2 (2-acylglycerophosphoglycerol, n-C18:0), EC 3.1.1.5
   H2O + 2-Acyl-sn-glycero-3-phosphoglycerol octadecanoyl <-> H+ + ocdca + Glycerophosphoglycerol  (cytosol)
   Genes: bin42.fa_assembly.RAST.CDS.50 and bin42.fa_assembly.RAST.CDS.1560

55. Lysophospholipase L1 (2-acylglycerophosphoglycerol, n-C14:1) (periplasm), EC 3.1.1.5
   H2O + 1-Acyl-sn-glycero-3-phosphoglycerol tetradec-7-enoyl <-> H+ + Glycerophosphoglycerol + tetradecenoate  (cytosol)
   Genes: bin42.fa_assembly.RAST.CDS.50 and bin42.fa_assembly.RAST.CDS.1560

56. Lysophospholipase L2 (2-acylglycerophosphoglycerol, n-C14:0), EC 3.1.1.5
   H2O + 2-Acyl-sn-glycero-3-phosphoglycerol tetradecanoyl <-> H+ + Glycerophosphoglycerol + Myristic acid  (cytosol)
   Genes: bin42.fa_assembly.RAST.CDS.50 and bin42.fa_assembly.RAST.CDS.1560

57. Lysophospholipase L2 (2-acylglycerophosphoglycerol, n-C18:1), EC 3.1.1.5
   H2O + 2-Acyl-sn-glycero-3-phosphoglycerol octadec-11-enoyl <-> H+ + Glycerophosphoglycerol + octadecenoate  (cytosol)
   Genes: bin42.fa_assembly.RAST.CDS.50 and bin42.fa_assembly.RAST.CDS.1560

58. Lysophospholipase L1 (2-acylglycerophosphoglycerol, n-C14:0) (periplasm), EC 3.1.1.5
   H2O + 1-Acyl-sn-glycero-3-phosphoglycerol tetradecanoyl <-> H+ + Glycerophosphoglycerol + Myristic acid  (cytosol)
   Genes: bin42.fa_assembly.RAST.CDS.50 and bin42.fa_assembly.RAST.CDS.1560

59. Lysophospholipase L1 (2-acylglycerophosphoglycerol, n-C18:1) (periplasm), EC 3.1.1.5
   H2O + 1-Acyl-sn-glycero-3-phosphoglycerol octadec-11-enoyl <-> H+ + Glycerophosphoglycerol + octadecenoate  (cytosol)
   Genes: bin42.fa_assembly.RAST.CDS.50 and bin42.fa_assembly.RAST.CDS.1560

60. Lysophospholipase L2 (2-acylglycerophosphoglycerol, n-C16:1), EC 3.1.1.5
   H2O + 2-Acyl-sn-glycero-3-phosphoglycerol hexadec-9-enoyl <-> H+ + Glycerophosphoglycerol + hexadecenoate  (cytosol)
   Genes: bin42.fa_assembly.RAST.CDS.50 and bin42.fa_assembly.RAST.CDS.1560

61. Lysophospholipase L2 (2-acylglycerophosphoethanolamine, n-C16:1), EC 3.1.1.5
   H2O + 2-Acyl-sn-glycero-3-phosphoethanolamine hexadec-9-enoyl <-> H+ + Glycerophosphoethanolamine + hexadecenoate  (cytosol)
   Genes: bin42.fa_assembly.RAST.CDS.50 and bin42.fa_assembly.RAST.CDS.1560

62. Lysophospholipase L1 (2-acylglycerophosphoethanolamine, n-C14:1) (periplasm), EC 3.1.1.5
   H2O + 1-Acyl-sn-glycero-3-phosphoethanolamine tetradec-7-enoyl <-> H+ + Glycerophosphoethanolamine + tetradecenoate  (cytosol)
   Genes: bin42.fa_assembly.RAST.CDS.50 and bin42.fa_assembly.RAST.CDS.1560

63. diacylglycerol kinase (n-C14:1), EC 2.7.1.107
   ATP + 1,2-Diacyl-sn-glycerol ditetradec-7-enoyl -> ADP + 1,2-ditetradec-7-enoyl-sn-glycerol 3-phosphate  (cytosol)
   Genes: bin42.fa_assembly.RAST.CDS.1243 and bin42.fa_assembly.RAST.CDS.1243_mRNA

64. sn-Glycero-3-phosphocholine glycerophosphohydrolase, EC 3.1.4.46, 3.1.4.2
   H2O + Glycerophosphocholine -> H+ + Glycerol-3-phosphate + Choline  (cytosol)
   Genes: bin42.fa_assembly.RAST.CDS.1082 and bin42.fa_assembly.RAST.CDS.1455 and bin42.fa_assembly.RAST.CDS.1455_mRNA and bin42.fa_assembly.RAST.CDS.1082_mRNA

65. diacylglycerol kinase (n-C18:1), EC 2.7.1.107
   ATP + 1,2-Diacyl-sn-glycerol dioctadec-11-enoyl <-> ADP + 1,2-dioctadec-11-enoyl-sn-glycerol 3-phosphate  (cytosol)
   Genes: bin42.fa_assembly.RAST.CDS.1243 and bin42.fa_assembly.RAST.CDS.1243_mRNA

66. diacylglycerol kinase (n-C16:0), EC 2.7.1.107
   ATP + 1,2-Diacyl-sn-glycerol dihexadecanoyl -> ADP + 1,2-dihexadecanoyl-sn-glycerol 3-phosphate  (cytosol)
   Genes: bin42.fa_assembly.RAST.CDS.1243 and bin42.fa_assembly.RAST.CDS.1243_mRNA

67. Lysophospholipase L2 (2-acylglycerophosphoglycerol, n-C14:1), EC 3.1.1.5
   H2O + 2-Acyl-sn-glycero-3-phosphoglycerol tetradec-7-enoyl -> H+ + Glycerophosphoglycerol + tetradecenoate  (cytosol)
   Genes: bin42.fa_assembly.RAST.CDS.50 and bin42.fa_assembly.RAST.CDS.1560

68. Lysophospholipase L2 (2-acylglycerophosphoethanolamine, n-C14:1), EC 3.1.1.5
   H2O + 2-Acyl-sn-glycero-3-phosphoethanolamine tetradec-7-enoyl -> H+ + Glycerophosphoethanolamine + tetradecenoate  (cytosol)
   Genes: bin42.fa_assembly.RAST.CDS.50 and bin42.fa_assembly.RAST.CDS.1560

69. Lysophospholipase L1 (2-acylglycerophosphoethanolamine, n-C18:0) (periplasm), EC 3.1.1.5
   H2O + H+ + L-2-Lysophosphatidylethanolamine -> Glycerophosphoethanolamine + ocdca  (cytosol)
   Genes: bin42.fa_assembly.RAST.CDS.50 and bin42.fa_assembly.RAST.CDS.1560

70. Lysophospholipase L2 (2-acylglycerophosphotidate, n-C14:1), EC 3.1.1.5
   H2O + 2-tetradec-7-enoyl-sn-glycerol 3-phosphate -> 2 H+ + Glycerol-3-phosphate + tetradecenoate  (cytosol)
   Genes: bin42.fa_assembly.RAST.CDS.50 and bin42.fa_assembly.RAST.CDS.1560

71. diacylglycerol kinase (n-C12:0), EC 2.7.1.107
   ATP + 1,2-Diacyl-sn-glycerol didodecanoyl -> ADP + 1,2-didodecanoyl-sn-glycerol 3-phosphate  (cytosol)
   Genes: bin42.fa_assembly.RAST.CDS.1243 and bin42.fa_assembly.RAST.CDS.1243_mRNA

72. diacylglycerol kinase (n-C14:0), EC 2.7.1.107
   ATP + 1,2-Diacyl-sn-glycerol ditetradecanoyl -> ADP + 1,2-ditetradecanoyl-sn-glycerol 3-phosphate  (cytosol)
   Genes: bin42.fa_assembly.RAST.CDS.1243 and bin42.fa_assembly.RAST.CDS.1243_mRNA

73. aldose reductase (acetol)
   NADH + H+ + Acetol <-> NAD + (R)-1,2-Propanediol  (cytosol)
   Genes: bin42.fa_assembly.RAST.CDS.596 and bin42.fa_assembly.RAST.CDS.596_mRNA

74. diacylglycerol kinase (n-C16:1), EC 2.7.1.107
   ATP + 1,2-Diacyl-sn-glycerol dihexadec-9-enoyl -> ADP + 1,2-dihexadec-9-enoyl-sn-glycerol 3-phosphate  (cytosol)
   Genes: bin42.fa_assembly.RAST.CDS.1243 and bin42.fa_assembly.RAST.CDS.1243_mRNA